One subsystem of Evidenced-Zma-Model_SEED_model (cropsinsilico/tissue-specific-FBA-models), a genome-scale metabolic model of Zea mays: 3 reactions and 12 genes.
The model file names no subsystems; reactions are grouped by the subsystem or pathway that their identifiers have in BiGG, VMH, KEGG or MetaCyc, so a group may be only a fragment of its pathway.

1. Sedoheptulose 1,7-bisphosphate D-glyceraldehyde-3-phosphate-lyase, EC 4.1.2.13
   Sedoheptulose 1,7-bisphosphate ⇌ Glycerone-phosphate + D-Erythrose4-phosphate  (cytosol_0)
   Genes: GRMZM2G066024_T01.CDS or GRMZM2G155253_T02.CDS or GRMZM2G155253_T01.CDS or GRMZM2G069195_T01.CDS or GRMZM2G057823_T01.CDS or GRMZM2G046284_T01.CDS or GRMZM2G345493_T03.CDS or GRMZM2G046284_T02.CDS or GRMZM2G089365_T02.CDS or GRMZM2G089365_T01.CDS or GRMZM2G345493_T01.CDS or GRMZM2G345493_T02.CDS

2. SEDOBISALDOL-RXN, EC 4.1.2.13
   Sedoheptulose 1,7-bisphosphate ⇌ Glycerone-phosphate + D-Erythrose4-phosphate  (plastid_0)
   Genes: GRMZM2G069195_T01.CDS or GRMZM2G046284_T01.CDS or GRMZM2G046284_T02.CDS or GRMZM2G089365_T02.CDS or GRMZM2G089365_T01.CDS or GRMZM2G155253_T02.CDS or GRMZM2G155253_T01.CDS

3. Sedoheptulose 1 7-bisphosphate D-glyceraldehyde-3-phosphate-lyase m0, EC 4.1.2.13
   Sedoheptulose 1,7-bisphosphate ⇌ Glycerone-phosphate + D-Erythrose4-phosphate  (mitochondria_0)
   Genes: GRMZM2G069195_T01.CDS or GRMZM2G089365_T02.CDS or GRMZM2G089365_T01.CDS

Subsystem: Carbon fixation in photosynthetic organisms